Cardiolipin Biosynthesis CL(i-14:0/i-17:0/a-13:0/i-16:0) (SMP0063292, PW064251)

Organism: Homo sapiens
Category: Disease

Summary:
Cardiolipin (CL) is an important component of the inner mitochondrial membrane where it constitutes about 20% of the total lipid composition. It is essential for the optimal function of numerous enzymes that are involved in mitochondrial energy metabolism. (Wikipedia) Cardiolipin biosynthesis occurs mainly in the mitochondria, but there also exists an alternative synthesis route for CDP-diacylglycerol that takes place in the endoplasmic reticulum. This second route may supplement this pathway. All membrane-localized enzymes are coloured dark green in the image. First, dihydroxyacetone phosphate (or glycerone phosphate) from glycolysis is used by the cytosolic enzyme glycerol-3-phosphate dehydrogenase [NAD(+)] to synthesize sn-glycerol 3-phosphate. Second, the mitochondrial outer membrane enzyme glycerol-3-phosphate acyltransferase esterifies an acyl-group to the sn-1 position of sn-glycerol 3-phosphate to form 1-acyl-sn-glycerol 3-phosphate (lysophosphatidic acid or LPA). Third, the enzyme 1-acyl-sn-glycerol-3-phosphate acyltransferase converts LPA into phosphatidic acid (PA or 1,2-diacyl-sn-glycerol 3-phosphate) by esterifying an acyl-group to the sn-2 position of the glycerol backbone. PA is then transferred to the inner mitochondrial membrane to continue cardiolipin synthesis. Fourth, magnesium-dependent phosphatidate cytidylyltransferase catalyzes the conversion of PA into CDP-diacylglycerol. Fifth, CDP-diacylglycerol--glycerol-3-phosphate 3-phosphatidyltransferase synthesizes phosphatidylglycerophosphate (PGP). Sixth, phosphatidylglycerophosphatase and protein-tyrosine phosphatase dephosphorylates PGP to form phosphatidylglycerol (PG). Last, cardiolipin synthase catalyzes the synthesis of cardiolipin by transferring a phosphatidyl group from a second CDP-diacylglycerol to PG. It requires a divalent metal cation cofactor. Newly synthesized cardiolipins undergo remodeling, a process carried out by the enzyme tafazzin. A mutated tafazzin gene disrupts this post-synthetic remodeling and causes Barth syndrome (BTHS), an X-linked human disease (PMID: 16973164). BTHS patients seem to lack acyl specificity and consequently, many potential cardiolipin species can exist (PMID: 16226238).

Proteins:
Phosphatidate cytidylyltransferase 2 (CDS2, O95674); Cardiolipin synthase (CRLS1, Q9UJA2); CDP-diacylglycerol--glycerol-3-phosphate 3-phosphatidyltransferase, mitochondrial (PGS1, Q32NB8); Glycerol-3-phosphate acyltransferase 1, mitochondrial (GPAM, Q9HCL2); Glycerol-3-phosphate dehydrogenase [NAD(+)], cytoplasmic (GPD1, P21695); Phosphatidylglycerophosphatase and protein-tyrosine phosphatase 1 (PTPMT1, Q8WUK0); 1-acyl-sn-glycerol-3-phosphate acyltransferase epsilon (AGPAT5, Q9NUQ2)

Metabolites:
CDP-DG(a-13:0/i-16:0); CDP-DG(i-14:0/i-17:0); CL(i-14:0/i-17:0/a-13:0/i-16:0); Coenzyme A; Cytidine monophosphate; Cytidine triphosphate; Dihydroxyacetone phosphate; Glycerol 3-phosphate; Hydrogen Ion; Isoheptadecanoyl-CoA; Isotetradecanoyl-CoA; LPA(i-14:0/0:0); NAD; NADH; PA(i-14:0/i-17:0); PG(i-14:0/i-17:0); PGP(i-14:0/i-17:0); Phosphate; Pyrophosphate; Water

Reactions:
1. NADH + Dihydroxyacetone phosphate + Hydrogen Ion => NAD + Glycerol 3-phosphate; catalysed by Glycerol-3-phosphate dehydrogenase [NAD(+)], cytoplasmic (GPD1)
2. Isotetradecanoyl-CoA + Glycerol 3-phosphate => Coenzyme A + LPA(i-14:0/0:0); catalysed by Glycerol-3-phosphate acyltransferase 1, mitochondrial (GPAM)
3. LPA(i-14:0/0:0) + Isoheptadecanoyl-CoA => Coenzyme A + PA(i-14:0/i-17:0); catalysed by 1-acyl-sn-glycerol-3-phosphate acyltransferase epsilon (AGPAT5)
4. Cytidine triphosphate + PA(i-14:0/i-17:0) => CDP-DG(i-14:0/i-17:0) + Pyrophosphate; catalysed by Phosphatidate cytidylyltransferase 2 (CDS2); EC 2.7.7.41
5. CDP-DG(i-14:0/i-17:0) + Glycerol 3-phosphate => Cytidine monophosphate + PGP(i-14:0/i-17:0); catalysed by CDP-diacylglycerol--glycerol-3-phosphate 3-phosphatidyltransferase, mitochondrial (PGS1); EC 2.7.8.5
6. PGP(i-14:0/i-17:0) + Water => PG(i-14:0/i-17:0) + Phosphate; catalysed by Phosphatidylglycerophosphatase and protein-tyrosine phosphatase 1 (PTPMT1)
7. PG(i-14:0/i-17:0) + CDP-DG(a-13:0/i-16:0) => Cytidine monophosphate + CL(i-14:0/i-17:0/a-13:0/i-16:0); catalysed by Cardiolipin synthase (CRLS1)

Linked pathways:
Glycolysis via Dihydroxyacetone phosphate

References:
PMID 16678169, PMID 21173190, PMID 22409430, PMID 18238778, PMID 16460752, PMID 24549054, PMID 7772607, PMID 14702039, PMID 17974005